One subsystem of Path2Models BMID000000142001, a genome-scale metabolic model of Vulcanisaeta moutnovskia (strain 768-28): 39 reactions and 84 genes.
The model assigns no subsystems; reactions are grouped by the KEGG pathway of their KEGG reaction, so a group may be only a fragment of its pathway. Arrows are two-way because the pipeline did not curate directions.

1. D-fructose-1,6-bisphosphate D-glyceraldehyde-3-phosphate-lyase (glycerone-phosphate-forming), EC 4.1.2.13
   D-fructofuranose 1,6-bisphosphate(4-) <=> D-glyceraldehyde 3-phosphate + glycerone phosphate  (intracellular)
   Genes: VMUT_RS06540 or fbp or MetaCyc_GHEG_1291_MONOMER or MetaCyc_GHEG_2368_MONOMER
   KEGG R01068, R01070

2. D-glyceraldehyde-3-phosphate aldose-ketose-isomerase, EC 5.3.1.1
   glycerone phosphate <=> D-glyceraldehyde 3-phosphate  (intracellular)
   Genes: tpiA or MetaCyc_GHEG_2131_MONOMER
   KEGG R01015

3. D-glyceraldehyde-3-phosphate:NAD+ oxidoreductase (phosphorylating), EC 1.2.1.12, 1.2.1.13, 1.2.1.59
   H(+) + NADH(2-) + 3-phosphonato-D-glyceroyl phosphate(4-) <=> D-glyceraldehyde 3-phosphate + NAD(+) + phosphate  (intracellular)
   Genes: VMUT_RS02045
   KEGG R01061

4. D-glyceraldehyde-3-phosphate:NADP+ oxidoreductase (phosphorylating), EC 1.2.1.13, 1.2.1.59
   H(+) + 3-phosphonato-D-glyceroyl phosphate(4-) + NADPH <=> NADP(+) + D-glyceraldehyde 3-phosphate + phosphate  (intracellular)
   Genes: VMUT_RS02045 or MetaCyc_GHEG_399_MONOMER
   KEGG R01063

5. D-glyceraldehyde-3-phosphate:ferredoxin oxidoreductase, EC 1.2.7.5, 1.2.7.6
   2 H(+) + 3-phospho-D-glycerate + 2 reduced ferredoxin <=> 2 oxidized ferredoxin + H2O + D-glyceraldehyde 3-phosphate  (intracellular)
   Genes: VMUT_RS04500 or VMUT_RS03055 or VMUT_RS04760 or VMUT_RS04940 or VMUT_RS06025 or VMUT_RS06090 or VMUT_RS06425 or MetaCyc_GHEG_891_MONOMER
   KEGG R07159

6. D-glyceraldehyde 3-phosphate:NADP+ oxidoreductase, EC 1.2.1.9
   H2O + NADP(+) + D-glyceraldehyde 3-phosphate <=> 2 H(+) + 3-phospho-D-glycerate + NADPH  (intracellular)
   Genes: VMUT_RS03055 or VMUT_RS04500 or VMUT_RS04760 or VMUT_RS04940 or VMUT_RS06025 or VMUT_RS06090 or VMUT_RS06425 or MetaCyc_GHEG_399_MONOMER or MetaCyc_GHEG_619_MONOMER
   KEGG R01058

7. 2-Phospho-D-glycerate 2,3-phosphomutase, EC 5.4.2.1, 5.4.2.4
   3-phospho-D-glycerate <=> 2-phospho-D-glycerate  (intracellular)
   Genes: VMUT_RS06795 or VMUT_RS10600 or MetaCyc_GHEG_1342_MONOMER or MetaCyc_GHEG_2089_MONOMER
   KEGG R01518

8. 2-phospho-D-glycerate hydro-lyase (phosphoenolpyruvate-forming), EC 4.2.1.11
   H2O + phosphoenolpyruvate <=> 2-phospho-D-glycerate  (intracellular)
   Genes: eno or MetaCyc_GHEG_1613_MONOMER
   KEGG R00658

9. ATP:3-phospho-D-glycerate 1-phosphotransferase, EC 2.7.2.3
   3-phosphonato-D-glyceroyl phosphate(4-) + ADP <=> 3-phospho-D-glycerate + ATP  (intracellular)
   Genes: VMUT_RS02050 or MetaCyc_GHEG_400_MONOMER
   KEGG R01512

10. pyruvate:ferredoxin 2-oxidoreductase (CoA-acetylating), EC 1.2.7.-, 1.2.7.1
   H(+) + CO(2) + reduced ferredoxin + acetyl-CoA(4-) <=> CoA + oxidized ferredoxin + pyruvate  (intracellular)
   Genes: VMUT_RS01830 or VMUT_RS01835 or VMUT_RS01840 or porB or VMUT_RS02090 or VMUT_RS02095 or VMUT_RS02100 or VMUT_RS02105 or VMUT_RS06200 or VMUT_RS06205 or VMUT_RS06210 or VMUT_RS04895 or MetaCyc_GHEG_356_MONOMER or MetaCyc_GHEG_357_MONOMER or MetaCyc_GHEG_358_MONOMER or MetaCyc_GHEG_359_MONOMER or MetaCyc_GHEG_1224_MONOMER or MetaCyc_GHEG_1225_MONOMER or MetaCyc_GHEG_1226_MONOMER or MetaCyc_GHEG_1452_MONOMER
   KEGG R01196

11. ATP:pyruvate 2-O-phosphotransferase, EC 2.7.1.40
   pyruvate + ATP <=> H(+) + ADP + phosphoenolpyruvate  (intracellular)
   Genes: pyk or VMUT_RS02325 or MetaCyc_GHEG_1597_MONOMER
   KEGG R00200

12. GTP:oxaloacetate carboxy-lyase (adding GTP;phosphoenolpyruvate-forming), EC 4.1.1.32
   H(+) + oxaloacetate + GTP <=> CO(2) + GDP(2-) + phosphoenolpyruvate  (intracellular)
   Genes: VMUT_RS08190 or MetaCyc_GHEG_1620_MONOMER
   KEGG R00431

13. ITP:oxaloacetate carboxy-lyase (adding ITP; phosphoenolpyruvate-forming), EC 4.1.1.32, 4.1.1.49
   H(+) + CO(2) + phosphoenolpyruvate + IDP <=> ITP(3-) + oxaloacetate  (intracellular)
   Genes: VMUT_RS08190
   KEGG R00726

14. ATP:oxaloacetate carboxy-lyase (transphosphorylating;phosphoenolpyruvate-forming), EC 4.1.1.49
   CO(2) + ADP + phosphoenolpyruvate <=> ATP + oxaloacetate  (intracellular)
   Genes: VMUT_RS08190
   KEGG R00341

15. pyruvate:thiamin diphosphate acetaldehydetransferase (decarboxylating), EC 1.2.4.1, 2.2.1.6, 4.1.1.1
   H(+) + H(+) + pyruvate + Thiamine diphosphate <=> CO(2) + 2-Hydroxyethyl-ThPP  (intracellular)
   Genes: VMUT_RS07080 or ilvB or VMUT_RS07855 or VMUT_RS04895 or VMUT_RS01830 or VMUT_RS01835 or VMUT_RS01840 or porB or VMUT_RS02090 or VMUT_RS02095 or VMUT_RS02100 or VMUT_RS02105 or VMUT_RS06200 or VMUT_RS06205 or VMUT_RS06210
   KEGG R00014

16. R03270, EC 1.2.4.1
   H(+) + [Dihydrolipoyllysine-residue acetyltransferase] S-acetyldihydrolipoyllysine + Thiamine diphosphate <=> 2-Hydroxyethyl-ThPP + Enzyme N6-(lipoyl)lysine  (intracellular)
   Genes: VMUT_RS04895 or VMUT_RS01830 or VMUT_RS01835 or VMUT_RS01840 or porB or VMUT_RS02090 or VMUT_RS02095 or VMUT_RS02100 or VMUT_RS02105 or VMUT_RS06200 or VMUT_RS06205 or VMUT_RS06210
   KEGG R03270

17. enzyme N6-(dihydrolipoyl)lysine:NAD+ oxidoreductase, EC 1.8.1.4
   H(+) + NADH(2-) + Enzyme N6-(lipoyl)lysine <=> dihydrolipoylprotein + NAD(+)  (intracellular)
   Genes: VMUT_RS04895 or VMUT_RS00160 or VMUT_RS00165 or VMUT_RS00170 or VMUT_RS00795 or VMUT_RS00800 or VMUT_RS03300 or VMUT_RS03305 or VMUT_RS03310 or VMUT_RS06385 or VMUT_RS09805 or VMUT_RS01830 or VMUT_RS01835 or VMUT_RS01840 or porB or VMUT_RS02090 or VMUT_RS02095 or VMUT_RS02100 or VMUT_RS02105 or VMUT_RS06200 or VMUT_RS06205 or VMUT_RS06210
   KEGG R07618

18. acetyl-CoA:enzyme N6-(dihydrolipoyl)lysine S-acetyltransferase, EC 2.3.1.12
   dihydrolipoylprotein + acetyl-CoA(4-) <=> CoA + [Dihydrolipoyllysine-residue acetyltransferase] S-acetyldihydrolipoyllysine  (intracellular)
   Genes: VMUT_RS04895 or VMUT_RS01830 or VMUT_RS01835 or VMUT_RS01840 or porB or VMUT_RS02090 or VMUT_RS02095 or VMUT_RS02100 or VMUT_RS02105 or VMUT_RS06200 or VMUT_RS06205 or VMUT_RS06210
   KEGG R02569

19. Acetaldehyde:NAD+ oxidoreductase, EC 1.17.1.4, 1.2.1.18, 1.2.1.19, 1.2.1.21, 1.2.1.22, 1.2.1.24, 1.2.1.28, 1.2.1.3, 1.2.1.31, 1.2.1.32, 1.2.1.36, 1.2.1.39, 1.2.1.41, 1.2.1.46, 1.2.1.47, 1.2.1.48, 1.2.1.5, 1.2.1.69, 1.2.1.8, 1.5.1.12
   H2O + acetaldehyde + NAD(+) <=> 2 H(+) + NADH(2-) + acetate  (intracellular)
   Genes: VMUT_RS06415 or MetaCyc_GHEG_1194_MONOMER or MetaCyc_GHEG_1267_MONOMER or MetaCyc_GHEG_2351_MONOMER
   KEGG R00710

20. Acetate:CoA ligase (ADP-forming), EC 6.2.1.13
   CoA + acetate + ATP <=> acetyl-CoA(4-) + ADP + phosphate  (intracellular)
   Genes: VMUT_RS03760 or acs or VMUT_RS06630 or VMUT_RS11845 or MetaCyc_GHEG_87_MONOMER or MetaCyc_GHEG_778_MONOMER
   KEGG R00229

21. Acetate:CoA ligase (AMP-forming), EC 6.2.1.1
   diphosphate(3-) + AMP + acetyl-CoA(4-) <=> CoA + acetate + ATP  (intracellular)
   Genes: acs or VMUT_RS06630 or VMUT_RS11845 or VMUT_RS03760 or MetaCyc_GHEG_87_MONOMER or MetaCyc_GHEG_778_MONOMER or MetaCyc_GHEG_2334_MONOMER
   KEGG R00235

22. Acetaldehyde:NADP+ oxidoreductase, EC 1.2.1.3, 1.2.1.4, 1.2.1.5
   H2O + NADP(+) + acetaldehyde <=> 2 H(+) + acetate + NADPH  (intracellular)
   Genes: VMUT_RS06415
   KEGG R00711

23. (S)-Lactate:NAD+ oxidoreductase, EC 1.1.1.27
   H(+) + NADH(2-) + pyruvate <=> (S)-lactate + NAD(+)  (intracellular)
   Genes: MetaCyc_GHEG_208_MONOMER
   KEGG R00703

24. ethanol:NAD+ oxidoreductase, EC 1.1.1.1, 1.1.1.6, 1.1.1.71, 1.1.1.78
   H(+) + NADH(2-) + acetaldehyde <=> ethanol + NAD(+)  (intracellular)
   Genes: MetaCyc_GHEG_857_MONOMER or MetaCyc_GHEG_1399_MONOMER
   KEGG R00754

25. ATP:D-fructose-6-phosphate 1-phosphotransferase, EC 2.7.1.11
   H(+) + D-fructofuranose 1,6-bisphosphate(4-) + ADP <=> ATP + beta-D-fructofuranose 6-phosphate(2-)  (intracellular)
   Genes: VMUT_RS06545 or fbp
   KEGG R00756, R04779

26. D-Fructose-1,6-bisphosphate 1-phosphohydrolase, EC 3.1.3.11
   H2O + D-fructofuranose 1,6-bisphosphate(4-) <=> beta-D-fructofuranose 6-phosphate(2-) + phosphate  (intracellular)
   Genes: fbp or VMUT_RS06545
   KEGG R00762, R04780

27. alpha-D-Glucose 6-phosphate ketol-isomerase, EC 5.3.1.9
   beta-D-fructofuranose 6-phosphate(2-) <=> alpha-D-glucose 6-phosphate(2-)  (intracellular)
   Genes: VMUT_RS03810
   KEGG R02740

28. alpha-D-Glucose 6-phosphate ketol-isomerase, EC 5.1.3.15, 5.3.1.9
   alpha-D-glucose 6-phosphate(2-) <=> beta-D-glucose 6-phosphate(2-)  (intracellular)
   Genes: VMUT_RS03810
   KEGG R02739

29. D-glucose-6-phosphate aldose-ketose-isomerase, EC 5.3.1.9
   beta-D-fructofuranose 6-phosphate(2-) <=> beta-D-glucose 6-phosphate(2-)  (intracellular)
   Genes: VMUT_RS03810
   KEGG R00771, R03321

30. ATP:beta-D-glucose 6-phosphotransferase, EC 2.7.1.1, 2.7.1.2
   H(+) + beta-D-glucose 6-phosphate(2-) + ADP <=> beta-D-glucose + ATP  (intracellular)
   Genes: VMUT_RS03075 or MetaCyc_GHEG_604_MONOMER
   KEGG R01600

31. Polyphosphate:D-glucose 6-phosphotransferase, EC 2.7.1.63
   beta-D-glucose + an oligophosphate <=> an oligophosphate + beta-D-glucose 6-phosphate(2-)  (intracellular)
   Genes: VMUT_RS03075
   KEGG R02187

32. Polyphosphate:D-glucose 6-phosphotransferase, EC 2.7.1.63
   an oligophosphate + alpha-D-glucose <=> an oligophosphate + alpha-D-glucose 6-phosphate(2-)  (intracellular)
   Genes: VMUT_RS03075
   KEGG R02189

33. ATP:alpha-D-glucose 6-phosphotransferase, EC 2.7.1.1, 2.7.1.2
   H(+) + alpha-D-glucose 6-phosphate(2-) + ADP <=> ATP + alpha-D-glucose  (intracellular)
   Genes: VMUT_RS03075 or MetaCyc_GHEG_604_MONOMER
   KEGG R01786

34. alpha-D-Glucose 6-phosphate phosphohydrolase, EC 3.1.3.9
   H2O + alpha-D-glucose 6-phosphate(2-) <=> phosphate + alpha-D-glucose  (intracellular)
   Genes: VMUT_RS03075
   KEGG R01788

35. ADP:D-glucose 6-phosphotransferase, EC 2.7.1.147
   H(+) + AMP + alpha-D-glucose 6-phosphate(2-) <=> ADP + alpha-D-glucose  (intracellular)
   Genes: VMUT_RS03075
   KEGG R09085

36. D-glucose 1-epimerase, EC 5.1.3.3
   beta-D-glucose <=> alpha-D-glucose  (intracellular)
   Genes: MetaCyc_GHEG_485_MONOMER
   KEGG R01602

37. alpha-D-Glucose 1-phosphate 1,6-phosphomutase, EC 5.4.2.10, 5.4.2.2, 5.4.2.5, 5.4.2.6, 5.4.2.8
   alpha-D-glucose 6-phosphate(2-) <=> alpha-D-glucose 1-phosphate(2-)  (intracellular)
   Genes: MetaCyc_GHEG_1001_MONOMER or MetaCyc_GHEG_2344_MONOMER
   KEGG R00959

38. ADP:D-glucose 6-phosphotransferase, EC 2.7.1.147
   H(+) + AMP + beta-D-glucose 6-phosphate(2-) <=> beta-D-glucose + ADP  (intracellular)
   Genes: VMUT_RS03075
   KEGG R09086

39. ADP:D-fructose-6-phosphate 1-phosphotransferase, EC 2.7.1.146
   H(+) + AMP + D-fructofuranose 1,6-bisphosphate(4-) <=> ADP + beta-D-fructofuranose 6-phosphate(2-)  (intracellular)
   Genes: VMUT_RS06545 or fbp
   KEGG R05805, R09084

Genes: VMUT_RS06540, fbp, MetaCyc_GHEG_1291_MONOMER, MetaCyc_GHEG_2368_MONOMER, VMUT_RS06415, MetaCyc_GHEG_1194_MONOMER, MetaCyc_GHEG_1267_MONOMER, MetaCyc_GHEG_2351_MONOMER, VMUT_RS03760, acs, VMUT_RS06630, VMUT_RS11845, MetaCyc_GHEG_87_MONOMER, MetaCyc_GHEG_778_MONOMER, pyk, VMUT_RS02325, MetaCyc_GHEG_1597_MONOMER, eno, MetaCyc_GHEG_1613_MONOMER, VMUT_RS06795, VMUT_RS10600, MetaCyc_GHEG_1342_MONOMER, MetaCyc_GHEG_2089_MONOMER, tpiA, MetaCyc_GHEG_2131_MONOMER, VMUT_RS06545, VMUT_RS03810, VMUT_RS03075, MetaCyc_GHEG_604_MONOMER, VMUT_RS04895, VMUT_RS00160, VMUT_RS00165, VMUT_RS00170, VMUT_RS00795, VMUT_RS00800, VMUT_RS03300, VMUT_RS03305, VMUT_RS03310, VMUT_RS06385, VMUT_RS09805, VMUT_RS01830, VMUT_RS01835, VMUT_RS01840, porB, VMUT_RS02090, VMUT_RS02095, VMUT_RS02100, VMUT_RS02105, VMUT_RS06200, VMUT_RS06205, VMUT_RS06210, VMUT_RS02050, MetaCyc_GHEG_400_MONOMER, VMUT_RS08190, MetaCyc_GHEG_1620_MONOMER, VMUT_RS02045, MetaCyc_GHEG_399_MONOMER, VMUT_RS04500, VMUT_RS03055, VMUT_RS04760, VMUT_RS04940, VMUT_RS06025, VMUT_RS06090, VMUT_RS06425, MetaCyc_GHEG_891_MONOMER, MetaCyc_GHEG_356_MONOMER, MetaCyc_GHEG_357_MONOMER, MetaCyc_GHEG_358_MONOMER, MetaCyc_GHEG_359_MONOMER, MetaCyc_GHEG_1224_MONOMER, MetaCyc_GHEG_1225_MONOMER, MetaCyc_GHEG_1226_MONOMER, MetaCyc_GHEG_1452_MONOMER, MetaCyc_GHEG_2334_MONOMER, VMUT_RS07080, ilvB, VMUT_RS07855, MetaCyc_GHEG_619_MONOMER, MetaCyc_GHEG_485_MONOMER, MetaCyc_GHEG_208_MONOMER, MetaCyc_GHEG_1001_MONOMER, MetaCyc_GHEG_2344_MONOMER, MetaCyc_GHEG_857_MONOMER, MetaCyc_GHEG_1399_MONOMER

Subsystem: Glycolysis / Gluconeogenesis